MAPK signaling pathway - yeast in an organism that the file does not name
Subsystem of ecModel_batch (Yeast-Species-GEMs, ec_yHMPu5000034710_Kluyveromyces_dobzhanskii_GEM), a genome-scale metabolic model of an organism that the file does not name. It holds 32 reactions and 12 genes.

1. L-lactaldehyde:NADP+ 1-oxidoreductase, EC 1.1.1.-, 1.1.1.21, 1.1.1.265, 1.1.1.283
   H+ + methylglyoxal + NADPH → (S)-lactaldehyde + NADP(+)  (cytoplasm)
   Genes: GRE3 or GRE2

2. phosphatidylinositol 4-kinase (1-16:0, 2-16:1), cell envelope, EC 2.7.1.67
   ATP + 1-phosphatidyl-1D-myo-inositol (1-16:0, 2-16:1) → H+ + ADP + 1-phosphatidyl-1D-myo-inositol 4-phosphate (1-16:0, 2-16:1)  (cell envelope)
   Genes: LSB6 or STT4

3. PI 4-P 5-kinase (1-16:0, 2-16:1), cell envelope, EC 2.7.1.68
   ATP + 1-phosphatidyl-1D-myo-inositol 4-phosphate (1-16:0, 2-16:1) → H+ + ADP + 1-phosphatidyl-1D-myo-inositol 4,5-bisphosphate (1-16:0, 2-16:1)  (cell envelope)
   Genes: MSS4

4. phosphatidylinositol 4-kinase (1-16:1, 2-16:1), cell envelope, EC 2.7.1.67
   ATP + 1-phosphatidyl-1D-myo-inositol (1-16:1, 2-16:1) → H+ + ADP + 1-phosphatidyl-1D-myo-inositol 4-phosphate (1-16:1, 2-16:1)  (cell envelope)
   Genes: LSB6 or STT4

5. PI 4-P 5-kinase (1-16:1, 2-16:1), cell envelope, EC 2.7.1.68
   ATP + 1-phosphatidyl-1D-myo-inositol 4-phosphate (1-16:1, 2-16:1) → H+ + ADP + 1-phosphatidyl-1D-myo-inositol 4,5-bisphosphate (1-16:1, 2-16:1)  (cell envelope)
   Genes: MSS4

6. phosphatidylinositol 4-kinase (1-18:0, 2-16:1), cell envelope, EC 2.7.1.67
   ATP + 1-phosphatidyl-1D-myo-inositol (1-18:0, 2-16:1) → H+ + ADP + 1-phosphatidyl-1D-myo-inositol 4-phosphate (1-18:0, 2-16:1)  (cell envelope)
   Genes: LSB6 or STT4

7. PI 4-P 5-kinase (1-18:0, 2-16:1), cell envelope, EC 2.7.1.68
   ATP + 1-phosphatidyl-1D-myo-inositol 4-phosphate (1-18:0, 2-16:1) → H+ + ADP + 1-phosphatidyl-1D-myo-inositol 4,5-bisphosphate (1-18:0, 2-16:1)  (cell envelope)
   Genes: MSS4

8. phosphatidylinositol 4-kinase (1-18:1, 2-16:1), cell envelope, EC 2.7.1.67
   ATP + 1-phosphatidyl-1D-myo-inositol (1-18:1, 2-16:1) → H+ + ADP + 1-phosphatidyl-1D-myo-inositol 4-phosphate (1-18:1, 2-16:1)  (cell envelope)
   Genes: LSB6 or STT4

9. PI 4-P 5-kinase (1-18:1, 2-16:1), cell envelope, EC 2.7.1.68
   ATP + 1-phosphatidyl-1D-myo-inositol 4-phosphate (1-18:1, 2-16:1) → H+ + ADP + 1-phosphatidyl-1D-myo-inositol 4,5-bisphosphate (1-18:1, 2-16:1)  (cell envelope)
   Genes: MSS4

10. phosphatidylinositol 4-kinase (1-16:0, 2-18:1), cell envelope, EC 2.7.1.67
   ATP + 1-phosphatidyl-1D-myo-inositol (1-16:0, 2-18:1) → H+ + ADP + 1-phosphatidyl-1D-myo-inositol 4-phosphate (1-16:0, 2-18:1)  (cell envelope)
   Genes: LSB6 or STT4

11. PI 4-P 5-kinase (1-16:0, 2-18:1), cell envelope, EC 2.7.1.68
   ATP + 1-phosphatidyl-1D-myo-inositol 4-phosphate (1-16:0, 2-18:1) → H+ + ADP + 1-phosphatidyl-1D-myo-inositol 4,5-bisphosphate (1-16:0, 2-18:1)  (cell envelope)
   Genes: MSS4

12. phosphatidylinositol 4-kinase (1-16:1, 2-18:1), cell envelope, EC 2.7.1.67
   ATP + 1-phosphatidyl-1D-myo-inositol (1-16:1, 2-18:1) → H+ + ADP + 1-phosphatidyl-1D-myo-inositol 4-phosphate (1-16:1, 2-18:1)  (cell envelope)
   Genes: LSB6 or STT4

13. PI 4-P 5-kinase (1-16:1, 2-18:1), cell envelope, EC 2.7.1.68
   ATP + 1-phosphatidyl-1D-myo-inositol 4-phosphate (1-16:1, 2-18:1) → H+ + ADP + 1-phosphatidyl-1D-myo-inositol 4,5-bisphosphate (1-16:1, 2-18:1)  (cell envelope)
   Genes: MSS4

14. phosphatidylinositol 4-kinase (1-18:0, 2-18:1), cell envelope, EC 2.7.1.67
   ATP + 1-phosphatidyl-1D-myo-inositol (1-18:0, 2-18:1) → H+ + ADP + 1-phosphatidyl-1D-myo-inositol 4-phosphate (1-18:0, 2-18:1)  (cell envelope)
   Genes: LSB6 or STT4

15. PI 4-P 5-kinase (1-18:0, 2-18:1), cell envelope, EC 2.7.1.68
   ATP + 1-phosphatidyl-1D-myo-inositol 4-phosphate (1-18:0, 2-18:1) → H+ + ADP + 1-phosphatidyl-1D-myo-inositol 4,5-bisphosphate (1-18:0, 2-18:1)  (cell envelope)
   Genes: MSS4

16. phosphatidylinositol 4-kinase (1-18:1, 2-18:1), cell envelope, EC 2.7.1.67
   ATP + 1-phosphatidyl-1D-myo-inositol (1-18:1, 2-18:1) → H+ + ADP + 1-phosphatidyl-1D-myo-inositol 4-phosphate (1-18:1, 2-18:1)  (cell envelope)
   Genes: LSB6 or STT4

17. PI 4-P 5-kinase (1-18:1, 2-18:1), cell envelope, EC 2.7.1.68
   ATP + 1-phosphatidyl-1D-myo-inositol 4-phosphate (1-18:1, 2-18:1) → H+ + ADP + 1-phosphatidyl-1D-myo-inositol 4,5-bisphosphate (1-18:1, 2-18:1)  (cell envelope)
   Genes: MSS4

18. PI 4-P 5-kinase (1-16:0, 2-16:1), nucleus, EC 2.7.1.68
   ATP + 1-phosphatidyl-1D-myo-inositol 4-phosphate (1-16:0, 2-16:1) → ADP + H+ + 1-phosphatidyl-1D-myo-inositol 4,5-bisphosphate (1-16:0, 2-16:1)  (nucleus)
   Genes: MSS4

19. PI 4-P 5-kinase (1-16:1, 2-16:1), nucleus, EC 2.7.1.68
   ATP + 1-phosphatidyl-1D-myo-inositol 4-phosphate (1-16:1, 2-16:1) → ADP + H+ + 1-phosphatidyl-1D-myo-inositol 4,5-bisphosphate (1-16:1, 2-16:1)  (nucleus)
   Genes: MSS4

20. PI 4-P 5-kinase (1-18:0, 2-16:1), nucleus, EC 2.7.1.68
   ATP + 1-phosphatidyl-1D-myo-inositol 4-phosphate (1-18:0, 2-16:1) → ADP + H+ + 1-phosphatidyl-1D-myo-inositol 4,5-bisphosphate (1-18:0, 2-16:1)  (nucleus)
   Genes: MSS4

21. PI 4-P 5-kinase (1-18:1, 2-16:1), nucleus, EC 2.7.1.68
   ATP + 1-phosphatidyl-1D-myo-inositol 4-phosphate (1-18:1, 2-16:1) → ADP + H+ + 1-phosphatidyl-1D-myo-inositol 4,5-bisphosphate (1-18:1, 2-16:1)  (nucleus)
   Genes: MSS4

22. PI 4-P 5-kinase (1-16:0, 2-18:1), nucleus, EC 2.7.1.68
   ATP + 1-phosphatidyl-1D-myo-inositol 4-phosphate (1-16:0, 2-18:1) → ADP + H+ + 1-phosphatidyl-1D-myo-inositol 4,5-bisphosphate (1-16:0, 2-18:1)  (nucleus)
   Genes: MSS4

23. PI 4-P 5-kinase (1-16:1, 2-18:1), nucleus, EC 2.7.1.68
   ATP + 1-phosphatidyl-1D-myo-inositol 4-phosphate (1-16:1, 2-18:1) → ADP + H+ + 1-phosphatidyl-1D-myo-inositol 4,5-bisphosphate (1-16:1, 2-18:1)  (nucleus)
   Genes: MSS4

24. PI 4-P 5-kinase (1-18:0, 2-18:1), nucleus, EC 2.7.1.68
   ATP + 1-phosphatidyl-1D-myo-inositol 4-phosphate (1-18:0, 2-18:1) → ADP + H+ + 1-phosphatidyl-1D-myo-inositol 4,5-bisphosphate (1-18:0, 2-18:1)  (nucleus)
   Genes: MSS4

25. PI 4-P 5-kinase (1-18:1, 2-18:1), nucleus, EC 2.7.1.68
   ATP + 1-phosphatidyl-1D-myo-inositol 4-phosphate (1-18:1, 2-18:1) → ADP + H+ + 1-phosphatidyl-1D-myo-inositol 4,5-bisphosphate (1-18:1, 2-18:1)  (nucleus)
   Genes: MSS4

26. 1,3-beta-glucan synthase (arm)
   UDP-D-glucose → pmet_r_0005  (cytoplasm)
   Genes: GSC2 or FKS3 or (FKS1 and ELO2)

27. 1,3-beta-glucan synthase (No1)
   pmet_r_0005 [cytoplasm] + 2.0129e-05 prot_A0A0A8L2F1 [cytoplasm] → (1->3)-beta-D-glucan [cell envelope] + H+ [cytoplasm] + UDP [cytoplasm]
   Genes: GSC2

28. 1,3-beta-glucan synthase (No2)
   pmet_r_0005 [cytoplasm] + 2.0129e-05 prot_A0A0A8L3X9 [cytoplasm] → (1->3)-beta-D-glucan [cell envelope] + H+ [cytoplasm] + UDP [cytoplasm]
   Genes: ELO2

29. catalase (No1)
   2 hydrogen peroxide + 2.2222e-09 prot_A0A0A8L4D5 → 2 H2O + oxygen  (cytoplasm)
   Genes: CTT1

30. catalase (No1)
   2 hydrogen peroxide [peroxisome] + 2.2222e-09 prot_A0A0A8L6D6 [cytoplasm] → 2 H2O [peroxisome] + oxygen [peroxisome]
   Genes: CTA1

31. glycerol-3-phosphate dehydrogenase (NAD) (No1)
   dihydroxyacetone phosphate + H+ + NADH + 7.1225e-07 prot_A0A0A8L3Z2 → glycerol 3-phosphate + NAD  (cytoplasm)
   Genes: GPD2

32. glycerol-3-phosphate dehydrogenase (NAD) (No1)
   dihydroxyacetone phosphate [mitochondrion] + H+ [mitochondrion] + NADH [mitochondrion] + 7.1225e-07 prot_A0A0A8L3Z2 [cytoplasm] → glycerol 3-phosphate [mitochondrion] + NAD [mitochondrion]
   Genes: GPD2

Genes: GRE3, GRE2, LSB6, STT4, MSS4, GSC2, FKS3, FKS1, ELO2, CTT1, CTA1, GPD2